One subsystem of Gut microbiome atlas model msp_0261, a genome-scale metabolic model of [Bacteroides] sp. CAG:770 (metagenomic species pangenome msp_0261): 156 reactions.
The model file names no subsystems; reactions are grouped by the subsystem or pathway that their identifiers have in BiGG, VMH, KEGG or MetaCyc, so a group may be only a fragment of its pathway.

1. cytochrome-c oxidase (2 protons translocated), EC 1.9.3.1
   0.5 O2 [cytosol] + 4 H+ [cytosol] + 2 Cytochrome c2+ [cytosol] -> H2O [cytosol] + 2 Cytochrome c3+ [cytosol] + 2 H+ [extracellularC]

2. t_Cl
   Cl- [boundary] <-> Cl- [cytosol]

3. t_Sulfate
   Sulfate [boundary] <-> Sulfate [cytosol]

4. t_Cu2+
   Cu2+ [boundary] <-> Cu2+ [cytosol]

5. t_Mg
   Mg [boundary] <-> Mg [cytosol]

6. t_Ca2+
   Ca2+ [boundary] <-> Ca2+ [cytosol]

7. t_NH3
   NH3 [boundary] <-> NH3 [cytosol]

8. t_H2O
   H2O [boundary] <-> H2O [cytosol]

9. t_Biomass
   Biomass [boundary] <-> Biomass [cytosol]

10. t_Butyrate
   Butyrate [boundary] <-> Butyrate [cytosol]

11. t_D-Lactate
   D-Lactate [boundary] <-> D-Lactate [cytosol]

12. t_Formate
   Formate [boundary] <-> Formate [cytosol]

13. t_H2
   H2 [boundary] <-> H2 [cytosol]

14. t_Nitrite
   Nitrite [boundary] <-> Nitrite [cytosol]

15. t_Phosphate
   Phosphate [boundary] <-> Phosphate [cytosol]

16. t_Propionate
   Propionate [boundary] <-> Propionate [cytosol]

17. t_O2
   O2 [boundary] <-> O2 [cytosol]

18. t_D-Glucose
   D-Glucose [boundary] <-> D-Glucose [cytosol]

19. t_CO2
   CO2 [boundary] <-> CO2 [cytosol]

20. t_Acetate
   Acetate [boundary] <-> Acetate [cytosol]

21. t_Succinate
   Succinate [boundary] <-> Succinate [cytosol]

22. t_(S,S)-2,3-Butanediol
   (S,S)-2,3-Butanediol [boundary] <-> (S,S)-2,3-Butanediol [cytosol]

23. t_BDOH
   BDOH [boundary] <-> BDOH [cytosol]

24. t_H2S
   H2S [boundary] <-> H2S [cytosol]

25. t_Fe2
   Fe2+ [boundary] <-> Fe2+ [cytosol]

26. t_fe3
   fe3 [boundary] <-> fe3 [cytosol]

27. t_Acetaldehyde
   Acetaldehyde [boundary] <-> Acetaldehyde [cytosol]

28. t_Adenosine
   Adenosine [boundary] <-> Adenosine [cytosol]

29. t_AMP
   AMP [boundary] <-> AMP [cytosol]

30. t_Amylotriose
   Amylotriose [boundary] <-> Amylotriose [cytosol]

31. t_BIOT
   BIOT [boundary] <-> BIOT [cytosol]

32. t_Choline
   Choline [boundary] <-> Choline [cytosol]

33. t_Cytidine
   Cytidine [boundary] <-> Cytidine [cytosol]

34. t_Cytosine
   Cytosine [boundary] <-> Cytosine [cytosol]

35. t_DAlanine
   D-Alanine [boundary] <-> D-Alanine [cytosol]

36. t_Deoxyadenosine
   Deoxyadenosine [boundary] <-> Deoxyadenosine [cytosol]

37. t_Deoxycytidine
   Deoxycytidine [boundary] <-> Deoxycytidine [cytosol]

38. t_Deoxyguanosine
   Deoxyguanosine [boundary] <-> Deoxyguanosine [cytosol]

39. t_Deoxyinosine
   Deoxyinosine [boundary] <-> Deoxyinosine [cytosol]

40. t_Deoxyuridine
   Deoxyuridine [boundary] <-> Deoxyuridine [cytosol]

41. t_DRibose
   D-Ribose [boundary] <-> D-Ribose [cytosol]

42. t_DSerine
   D-Serine [boundary] <-> D-Serine [cytosol]

43. t_GLUM
   GLUM [boundary] <-> GLUM [cytosol]

44. t_Glycerol
   Glycerol [boundary] <-> Glycerol [cytosol]

45. t_GSH
   GSH [boundary] <-> GSH [cytosol]

46. t_Guanine
   Guanine [boundary] <-> Guanine [cytosol]

47. t_H2S2O3
   H2S2O3 [boundary] <-> H2S2O3 [cytosol]

48. t_Heme
   Heme [boundary] <-> Heme [cytosol]

49. t_Homocysteine
   Homocysteine [boundary] <-> Homocysteine [cytosol]

50. t_HYXN
   HYXN [boundary] <-> HYXN [cytosol]

51. t_Inosine
   Inosine [boundary] <-> Inosine [cytosol]

52. t_LACT
   LACT [boundary] <-> LACT [cytosol]

53. t_LAlanine
   L-Alanine [boundary] <-> L-Alanine [cytosol]

54. t_LArabinose
   L-Arabinose [boundary] <-> L-Arabinose [cytosol]

55. t_LArginine
   L-Arginine [boundary] <-> L-Arginine [cytosol]

56. t_LAsparagine
   L-Asparagine [boundary] <-> L-Asparagine [cytosol]

57. t_LAspartate
   L-Aspartate [boundary] <-> L-Aspartate [cytosol]

58. t_LCysteine
   L-Cysteine [boundary] <-> L-Cysteine [cytosol]

59. t_LGlutamate
   L-Glutamate [boundary] <-> L-Glutamate [cytosol]

60. t_LGlutamine
   L-Glutamine [boundary] <-> L-Glutamine [cytosol]

61. t_LHistidine
   L-Histidine [boundary] <-> L-Histidine [cytosol]

62. t_LInositol
   L-Inositol [boundary] <-> L-Inositol [cytosol]

63. t_LIsoleucine
   L-Isoleucine [boundary] <-> L-Isoleucine [cytosol]

64. t_LLeucine
   L-Leucine [boundary] <-> L-Leucine [cytosol]

65. t_LLysine
   L-Lysine [boundary] <-> L-Lysine [cytosol]

66. t_LMethionine
   L-Methionine [boundary] <-> L-Methionine [cytosol]

67. t_LPhenylalanine
   L-Phenylalanine [boundary] <-> L-Phenylalanine [cytosol]

68. t_LThreonine
   L-Threonine [boundary] <-> L-Threonine [cytosol]

69. t_LTryptophan
   L-Tryptophan [boundary] <-> L-Tryptophan [cytosol]

70. t_LTyrosine
   L-Tyrosine [boundary] <-> L-Tyrosine [cytosol]

71. t_LValine
   L-Valine [boundary] <-> L-Valine [cytosol]

72. t_Maltose
   Maltose [boundary] <-> Maltose [cytosol]

73. t_Niacin
   Niacin [boundary] <-> Niacin [cytosol]

74. t_Ornithine
   Ornithine [boundary] <-> Ornithine [cytosol]

75. t_PPi
   PPi [boundary] <-> PPi [cytosol]

76. t_XAN
   XAN [boundary] <-> XAN [cytosol]

77. t_5Deoxyadenosine
   5'-Deoxyadenosine [boundary] <-> 5'-Deoxyadenosine [cytosol]

78. t_Acetoacetate
   Acetoacetate [boundary] <-> Acetoacetate [cytosol]

79. t_Calomide
   Calomide [boundary] <-> Calomide [cytosol]

80. t_Carnosine
   Carnosine [boundary] <-> Carnosine [cytosol]

81. t_Cbl
   Cbl [boundary] <-> Cbl [cytosol]

82. t_Citrate
   Citrate [boundary] <-> Citrate [cytosol]

83. t_CysGly
   Cys-Gly [boundary] <-> Cys-Gly [cytosol]

84. t_Glycine
   Glycine [boundary] <-> Glycine [cytosol]

85. t_Glycolaldehyde
   Glycolaldehyde [boundary] <-> Glycolaldehyde [cytosol]

86. t_LProline
   L-Proline [boundary] <-> L-Proline [cytosol]

87. t_Maltohexaose
   Maltohexaose [boundary] <-> Maltohexaose [cytosol]

88. t_Methanol
   Methanol [boundary] <-> Methanol [cytosol]

89. t_NAcetylDglucosamine
   N-Acetyl-D-glucosamine [boundary] <-> N-Acetyl-D-glucosamine [cytosol]

90. t_Putrescine
   Putrescine [boundary] <-> Putrescine [cytosol]

91. t_Pyridoxal
   Pyridoxal [boundary] <-> Pyridoxal [cytosol]

92. t_Riboflavin
   Riboflavin [boundary] <-> Riboflavin [cytosol]

93. t_Sorbitol
   Sorbitol [boundary] <-> Sorbitol [cytosol]

94. t_Spermidine
   Spermidine [boundary] <-> Spermidine [cytosol]

95. t_Sucrose
   Sucrose [boundary] <-> Sucrose [cytosol]

96. t_Taurine
   Taurine [boundary] <-> Taurine [cytosol]

97. t_Thiamin
   Thiamin [boundary] <-> Thiamin [cytosol]

98. t_Thyminose
   Thyminose [boundary] <-> Thyminose [cytosol]

99. t_TRHL
   TRHL [boundary] <-> TRHL [cytosol]

100. t_Uracil
   Uracil [boundary] <-> Uracil [cytosol]

101. t_Uridine
   Uridine [boundary] <-> Uridine [cytosol]

102. t_Mn2+
   Mn2+ [boundary] <-> Mn2+ [cytosol]

103. t_Fumarate
   Fumarate [boundary] <-> Fumarate [cytosol]

104. t_Oxidized glutathione
   Oxidized glutathione [boundary] <-> Oxidized glutathione [cytosol]

105. t_Adenine
   Adenine [boundary] <-> Adenine [cytosol]

106. t_Nicotinamide
   Nicotinamide [boundary] <-> Nicotinamide [cytosol]

107. t_4-Hydroxybenzoate
   4-Hydroxybenzoate [boundary] <-> 4-Hydroxybenzoate [cytosol]

108. t_Co2+
   Co2+ [boundary] <-> Co2+ [cytosol]

109. t_D-Glutamate
   D-Glutamate [boundary] <-> D-Glutamate [cytosol]

110. t_Chorismate
   Chorismate [boundary] <-> Chorismate [cytosol]

111. t_Folate
   Folate [boundary] <-> Folate [cytosol]

112. t_N-Acetyl-D-mannosamine
   N-Acetyl-D-mannosamine [boundary] <-> N-Acetyl-D-mannosamine [cytosol]

113. t_Siroheme
   Siroheme [boundary] <-> Siroheme [cytosol]

114. t_Selenate
   Selenate [boundary] <-> Selenate [cytosol]

115. t_Menaquinone 7
   Menaquinone 7 [boundary] <-> Menaquinone 7 [cytosol]

116. NADH dehydrogenase (menaquinone-7 & 4 protons), EC 1.6.5.3
   NADH [cytosol] + 5 H+ [cytosol] + Menaquinone 7 [cytosol] -> NAD [cytosol] + mql7 [cytosol] + 4 H+ [extracellularC]

117. NADH dehydrogenase (Menaquinone 7 & 2 protons)
   NADH [cytosol] + 3 H+ [cytosol] + Menaquinone 7 [cytosol] -> NAD [cytosol] + mql7 [cytosol] + 2 H+ [extracellularC]

118. t_2-Demethylmenaquinone 8
   2-Demethylmenaquinone 8 [boundary] <-> 2-Demethylmenaquinone 8 [cytosol]

119. NADH dehydrogenase (demethylmenaquinone-8 & 3 protons) (periplasm), EC 1.6.5.3
   NADH [cytosol] + 2-Demethylmenaquinone 8 [cytosol] + H+ [extracellularC] -> NAD [cytosol] + 2-Demethylmenaquinol 8 [cytosol]

120. NADH dehydrogenase (demethylmenaquinone-8 & 2.8 protons), EC 1.6.5.3
   NADH [cytosol] + 3.8 H+ [cytosol] + 2-Demethylmenaquinone 8 [cytosol] -> NAD [cytosol] + 2-Demethylmenaquinol 8 [cytosol] + 2.8 H+ [extracellularC]

121. t_Menaquinone 8
   Menaquinone 8 [boundary] <-> Menaquinone 8 [cytosol]

122. NADH dehydrogenase (menaquinone-8 & 3 protons) (periplasm), EC 1.6.5.3
   NADH [cytosol] + 4 H+ [cytosol] + Menaquinone 8 [cytosol] -> NAD [cytosol] + Menaquinol 8 [cytosol] + 3 H+ [extracellularC]

123. NADH dehydrogenase (menaquinone-8 & 2 protons), EC 1.6.5.3
   NADH [cytosol] + 3 H+ [cytosol] + Menaquinone 8 [cytosol] -> NAD [cytosol] + Menaquinol 8 [cytosol] + 2 H+ [extracellularC]

124. t_Ubiquinone-8
   Ubiquinone-8 [boundary] <-> Ubiquinone-8 [cytosol]

125. t_2-Oxobutyrate
   2-Oxobutyrate [boundary] <-> 2-Oxobutyrate [cytosol]

126. t_3MOP
   3MOP [boundary] <-> 3MOP [cytosol]

127. t_ABEE
   ABEE [boundary] <-> ABEE [cytosol]

128. t_Neu5Ac
   Neu5Ac [boundary] <-> Neu5Ac [cytosol]

129. t_Glycerol-3-phosphate
   Glycerol-3-phosphate [boundary] <-> Glycerol-3-phosphate [cytosol]

130. t_H+
   H+ [boundary] <-> H+ [cytosol]

131. t_Nicotinamide ribonucleotide
   Nicotinamide ribonucleotide [boundary] <-> Nicotinamide ribonucleotide [cytosol]

132. t_PAN
   PAN [boundary] <-> PAN [cytosol]

133. t_Pyridoxal phosphate
   Pyridoxal phosphate [boundary] <-> Pyridoxal phosphate [cytosol]

134. t_Zn2+
   Zn2+ [boundary] <-> Zn2+ [cytosol]

135. t_meso-2,6-Diaminopimelate
   meso-2,6-Diaminopimelate [boundary] <-> meso-2,6-Diaminopimelate [cytosol]

136. t_L-Serine
   L-Serine [boundary] <-> L-Serine [cytosol]

137. t_D-Fructose
   D-Fructose [boundary] <-> D-Fructose [cytosol]

138. t_D-Mannose
   D-Mannose [boundary] <-> D-Mannose [cytosol]

139. t_D-Mannitol
   D-Mannitol [boundary] <-> D-Mannitol [cytosol]

140. t_beta D-Galactose
   beta D-Galactose [boundary] <-> beta D-Galactose [cytosol]

141. t_L-Fucose
   L-Fucose [boundary] <-> L-Fucose [cytosol]

142. t_Arabinan
   Arabinan [boundary] <-> Arabinan [cytosol]

143. t_Starch
   Starch [boundary] <-> Starch [cytosol]

144. t_octanoate
   octanoate [boundary] <-> octanoate [cytosol]

145. t_Melibiose
   Melibiose [boundary] <-> Melibiose [cytosol]

146. t_Amylose
   Amylose [boundary] <-> Amylose [cytosol]

147. t_Raffinose_Melitose
   Melitose [boundary] <-> Melitose [cytosol]

148. t_Isovaleric_acid
   Isovaleric acid [boundary] <-> Isovaleric acid [cytosol]

149. t_H2O2
   H2O2 [boundary] <-> H2O2 [cytosol]

150. t_Nitric_oxide
   NO [boundary] <-> NO [cytosol]

151. NADH dehydrogenase (ubiquinone-8 & 3 protons) (periplasm), EC 1.6.5.3
   NADH [cytosol] + 4 H+ [cytosol] + Ubiquinone-8 [cytosol] -> NAD [cytosol] + Ubiquinol-8 [cytosol] + 3 H+ [extracellularC]

152. NADH:ubiquinone oxidoreductase, EC 1.6.5.3, 1.6.99.3
   QH2 [cytosol] -> Q [cytosol] + 2 H+ [extracellularC]

153. NADH dehydrogenase (ubiquinone-8 & 4 protons), EC 1.6.5.3
   NADH [cytosol] + 5 H+ [cytosol] + Ubiquinone-8 [cytosol] -> NAD [cytosol] + Ubiquinol-8 [cytosol] + 4 H+ [extracellularC]

154. NADH dehydrogenase (methylmenaquinone-7 & 4 protons), EC 1.6.5.3
   NADH [cytosol] + 5 H+ [cytosol] + methylmenaquinone 7 [cytosol] -> NAD [cytosol] + methymenaquinol 7 [cytosol] + 4 H+ [extracellularC]

155. NADH dehydrogenase (ubiquinone-8 & 3.5 protons), EC 1.6.5.3
   NADH [cytosol] + 4.5 H+ [cytosol] + Ubiquinone-8 [cytosol] -> NAD [cytosol] + Ubiquinol-8 [cytosol] + 3.5 H+ [extracellularC]

156. t_Sulfite
   Sulfite [boundary] <-> Sulfite [cytosol]

Subsystem: Transport